A KEGG organism pathway
Organism: Tardiphaga robiniae (Prokaryotes > Bacteria > Alphaproteobacteria > Tardiphaga) (part 2 of 3)
Derived from the reference map by orthology, which does not show that the pathway is active here.

Reaction sequence 16 (genes listed for only part of it)
(1) Chorismate <=> 4-Hydroxybenzoate. Reaction R01302. No gene is listed for this step.
(2) 4-Hydroxybenzoate + all-trans-Polyprenyl diphosphate <=> 4-Hydroxy-3-polyprenylbenzoate. all-trans-Polyprenyl diphosphate + 4-Hydroxybenzoate <=> 4-Hydroxy-3-polyprenylbenzoate + Diphosphate (R05000, EC 2.5.1.39). Catalysed by 4-hydroxybenzoate polyprenyltransferase: HB776_29675.
(3) 4-Hydroxy-3-polyprenylbenzoate <=> 2-Polyprenylphenol. Reaction R04985. No gene is listed for this step.
(4) 2-Polyprenylphenol <=> 2-Polyprenyl-6-hydroxyphenol. Reaction R08768. No gene is listed for this step.
(5) 2-Polyprenyl-6-hydroxyphenol <=> 2-Polyprenyl-6-methoxyphenol. 2-Polyprenyl-6-hydroxyphenol + S-Adenosyl-L-methionine <=> 2-Polyprenyl-6-methoxyphenol + S-Adenosyl-L-homocysteine (R08769, EC 2.1.1.222). Catalysed by 2-polyprenyl-6-hydroxyphenyl methylase / 3-demethylubiquinone-9 3-methyltransferase: ubiG (HB776_21315).
(6) 2-Polyprenyl-6-methoxyphenol <=> 2-Methoxy-6-all-trans-polyprenyl-1,4-benzoquinol. 2-Polyprenyl-6-methoxyphenol + Oxygen <=> 2-Methoxy-6-all-trans-polyprenyl-1,4-benzoquinol + H2O (R12658, EC 1.14.13.-). Catalysed by 2-octaprenyl-6-methoxyphenol hydroxylase: HB776_07340, HB776_23975.
(7) 2-Methoxy-6-all-trans-polyprenyl-1,4-benzoquinol <=> 5-Methoxy-2-methyl-3-(all-trans-polyprenyl)benzene-1,4-diol. S-Adenosyl-L-methionine + 2-Methoxy-6-all-trans-polyprenyl-1,4-benzoquinol <=> S-Adenosyl-L-homocysteine + 5-Methoxy-2-methyl-3-(all-trans-polyprenyl)benzene-1,4-diol (R09737, EC 2.1.1.201). Catalysed by demethylmenaquinone methyltransferase / 2-methoxy-6-polyprenyl-1,4-benzoquinol methylase: ubiE (HB776_24800).
(8) 5-Methoxy-2-methyl-3-(all-trans-polyprenyl)benzene-1,4-diol <=> 3-Demethylubiquinol. Reaction R12067. No gene is listed for this step.
(9) 3-Demethylubiquinol <=> Ubiquinol. S-Adenosyl-L-methionine + 3-Demethylubiquinol <=> S-Adenosyl-L-homocysteine + Ubiquinol (R12657, EC 2.1.1.64). Catalysed by 2-polyprenyl-6-hydroxyphenyl methylase / 3-demethylubiquinone-9 3-methyltransferase: ubiG.

Reaction sequence 17 (genes listed for only part of it)
(1) D-Glucose 1-phosphate <=> ADP-glucose. Reaction R00948. No gene is listed for this step.
(2) ADP-glucose <=> Amylose. ADP-glucose + Amylose <=> ADP + Amylose (R02421, EC 2.4.1.21). Catalysed by starch synthase: glgA (HB776_15220).
(3) Amylose <=> Starch (R02110, EC 2.4.1.18). Catalysed by 1,4-alpha-glucan branching enzyme: glgB (HB776_01460).
(4) Starch <=> Maltodextrin. Starch + n H2O <=> (n+1) Maltodextrin (R11261, EC 3.2.1.68). Catalysed by isoamylase: glgX (HB776_01455), glgX (HB776_19090).
(5) Maltodextrin <=> 1-alpha-D-[(1->4)-alpha-D-Glucosyl](n-1)-alpha-D-glucopyranoside (R01824, EC 5.4.99.15). Catalysed by (1->4)-alpha-D-glucan 1-alpha-D-glucosylmutase: treY (HB776_01445).
(6) 1-alpha-D-[(1->4)-alpha-D-Glucosyl](n-1)-alpha-D-glucopyranoside <=> alpha,alpha-Trehalose. 1-alpha-D-[(1->4)-alpha-D-Glucosyl](n-1)-alpha-D-glucopyranoside + H2O <=> alpha,alpha-Trehalose + Maltodextrin (R11256, EC 3.2.1.141). Catalysed by maltooligosyltrehalose trehalohydrolase: treZ (HB776_01450).

Reaction sequence 18 (genes listed for only part of it)
(1) Ammonia <=> L-Glutamine. ATP + L-Glutamate + Ammonia <=> ADP + Orthophosphate + L-Glutamine (R00253, EC 6.3.1.2). Catalysed by glutamine synthetase: glnA (HB776_06300), HB776_08665, HB776_15455, glnT (HB776_20420).
(2) L-Glutamine <=> Carbamoyl phosphate. 2 ATP + L-Glutamine + HCO3- + H2O <=> 2 ADP + Orthophosphate + L-Glutamate + Carbamoyl phosphate (R00575, EC 6.3.5.5). Catalysed by carbamoyl-phosphate synthase large subunit: carB (HB776_19385); carbamoyl-phosphate synthase small subunit: carA (HB776_16285).
(3) Carbamoyl phosphate <=> L-Citrulline. Carbamoyl phosphate + L-Ornithine <=> Orthophosphate + L-Citrulline (R01398, EC 2.1.3.3). Catalysed by ornithine carbamoyltransferase: argF (HB776_26210).
(4) L-Citrulline <=> N-(L-Arginino)succinate. ATP + L-Citrulline + L-Aspartate <=> AMP + Diphosphate + N-(L-Arginino)succinate (R01954, EC 6.3.4.5). Catalysed by argininosuccinate synthase: argG (HB776_25180).
(5) N-(L-Arginino)succinate <=> L-Arginine. N-(L-Arginino)succinate <=> Fumarate + L-Arginine (R01086, EC 4.3.2.1). Catalysed by argininosuccinate lyase: argH (HB776_20675).
(6) L-Arginine <=> CO2 + Ammonia. Reaction R13308. No gene is listed for this step.

Reaction sequence 19 (genes listed for only part of it)
(1) L-Valine <=> 3-Methyl-2-oxobutanoic acid. Reaction R01214 (HB776_29965), as in step 5 of reaction sequence 1.
(2) 3-Methyl-2-oxobutanoic acid <=> 2-Dehydropantoate. 5,10-Methylenetetrahydrofolate + 3-Methyl-2-oxobutanoic acid + H2O <=> Tetrahydrofolate + 2-Dehydropantoate (R01226, EC 2.1.2.11). Catalysed by 3-methyl-2-oxobutanoate hydroxymethyltransferase: panB (HB776_10515).
(3) 2-Dehydropantoate <=> (R)-Pantoate. (R)-Pantoate + NADP+ <=> 2-Dehydropantoate + NADPH + H+ (R02472, EC 1.1.1.169). Catalysed by 2-dehydropantoate 2-reductase: HB776_21500, panE (HB776_23915), HB776_29815.
(4) New starting compound: L-Aspartate <=> beta-Alanine. Reaction R00489. No gene is listed for this step.
(5) (R)-Pantoate + beta-Alanine <=> Pantothenate. ATP + (R)-Pantoate + beta-Alanine <=> AMP + Diphosphate + Pantothenate (R02473, EC 6.3.2.1). Catalysed by pantoate--beta-alanine ligase: HB776_11555.

Reaction sequence 20 (genes listed for only part of it)
(1) Dimethylallyl diphosphate + Isopentenyl diphosphate <=> Geranyl diphosphate. Dimethylallyl diphosphate + Isopentenyl diphosphate <=> Diphosphate + Geranyl diphosphate (R01658, EC 2.5.1.1). Catalysed by farnesyl diphosphate synthase: HB776_27625.
(2) Geranyl diphosphate + Isopentenyl diphosphate <=> trans,trans-Farnesyl diphosphate. Geranyl diphosphate + Isopentenyl diphosphate <=> Diphosphate + trans,trans-Farnesyl diphosphate (R02003, EC 2.5.1.10). Catalysed by farnesyl diphosphate synthase: HB776_27625.
(3) trans,trans-Farnesyl diphosphate + Isopentenyl diphosphate <=> Geranylgeranyl diphosphate. Reaction R02061. No gene is listed for this step.

Further reactions
3-Oxo-OPC8-CoA <=> OPC6-CoA. OPC6-CoA + Acetyl-CoA <=> CoA + 3-Oxo-OPC8-CoA (R07891, EC 2.3.1.16). Catalysed by acetyl-CoA acyltransferase: HB776_09600, HB776_16170, HB776_30710.
3-Oxo-OPC6-CoA <=> OPC4-CoA. OPC4-CoA + Acetyl-CoA <=> CoA + 3-Oxo-OPC6-CoA (R07895, EC 2.3.1.16). Catalysed by acetyl-CoA acyltransferase: HB776_09600, HB776_16170, HB776_30710.
3-Oxo-OPC4-CoA <=> (+)-7-Isojasmonic acid CoA. (+)-7-Isojasmonic acid CoA + Acetyl-CoA <=> CoA + 3-Oxo-OPC4-CoA (R07899, EC 2.3.1.16). Catalysed by acetyl-CoA acyltransferase: HB776_09600, HB776_16170, HB776_30710.
Geranylgeranyl diphosphate <=> Prephytoene diphosphate. 2 Geranylgeranyl diphosphate <=> Diphosphate + Prephytoene diphosphate (R02065, EC 2.5.1.32). Catalysed by 15-cis-phytoene synthase: HB776_07030.
Prephytoene diphosphate <=> 15-cis-Phytoene. Prephytoene diphosphate <=> Diphosphate + 15-cis-Phytoene (R04218, EC 2.5.1.32). Catalysed by 15-cis-phytoene synthase: HB776_07030.
Acetyl-CoA <=> Acetoacetyl-CoA. 2 Acetyl-CoA <=> CoA + Acetoacetyl-CoA (R00238, EC 2.3.1.16, 2.3.1.9). Catalysed by acetyl-CoA C-acetyltransferase: HB776_05350, HB776_05730, HB776_06040, HB776_09600, HB776_16170, HB776_26500, HB776_26780, HB776_27745, HB776_27910, HB776_28710, HB776_30710.
(S)-3-Hydroxy-3-methylglutaryl-CoA <=> (R)-Mevalonate. (R)-Mevalonate + CoA + 2 NAD+ <=> (S)-3-Hydroxy-3-methylglutaryl-CoA + 2 NADH + 2 H+ (R02081, EC 1.1.1.88). Catalysed by hydroxymethylglutaryl-CoA reductase: HB776_23160.
(5S,6S)-6-Amino-5-hydroxycyclohexa-1,3-diene-1-carboxylate <=> (1R,6S)-6-Amino-5-oxocyclohex-2-ene-1-carboxylate (R09707, EC 5.3.3.17). Catalysed by trans-2,3-dihydro-3-hydroxyanthranilate isomerase: HB776_30440.
5-Methylphenazine-1-carboxylate <=> Pyocyanine. 5-Methylphenazine-1-carboxylate + NADH + Oxygen <=> Pyocyanine + NAD+ + CO2 + H2O (R11346, EC 1.14.13.218). Catalysed by 5-methylphenazine-1-carboxylate 1-monooxygenase: HB776_01665, HB776_28510.
1,4-Dihydroxy-2-naphthoyl-CoA <=> 1,4-Dihydroxy-2-naphthoate. 1,4-Dihydroxy-2-naphthoyl-CoA + H2O <=> 1,4-Dihydroxy-2-naphthoate + CoA (R07262, EC 3.1.2.28). Catalysed by 1,4-dihydroxy-2-naphthoyl-CoA hydrolase: HB776_05485.
Demethylmenaquinol <=> Menaquinol. Demethylmenaquinol + S-Adenosyl-L-methionine <=> Menaquinol + S-Adenosyl-L-homocysteine (R09736, EC 2.1.1.163). Catalysed by demethylmenaquinone methyltransferase / 2-methoxy-6-polyprenyl-1,4-benzoquinol methylase: ubiE.
D-Fructose 6-phosphate <=> D-Mannose 6-phosphate. D-Mannose 6-phosphate <=> D-Fructose 6-phosphate (R00772, EC 5.3.1.8). Catalysed by mannose-1-phosphate guanylyltransferase / mannose-6-phosphate isomerase: HB776_03495.
D-Mannose 6-phosphate <=> D-Mannose 1-phosphate (R01818, EC 5.4.2.8). Catalysed by phosphomannomutase / phosphoglucomutase: HB776_27200.
D-Mannose 1-phosphate <=> GDP-mannose. GTP + D-Mannose 1-phosphate <=> Diphosphate + GDP-mannose (R00885, EC 2.7.7.13). Catalysed by mannose-1-phosphate guanylyltransferase: HB776_03150; mannose-1-phosphate guanylyltransferase / mannose-6-phosphate isomerase: HB776_03495.
Glycine <=> 5-Aminolevulinate. Succinyl-CoA + Glycine <=> 5-Aminolevulinate + CoA + CO2 (R00830, EC 2.3.1.37). Catalysed by 5-aminolevulinate synthase: hemA (HB776_26720).
Anthranilate <=> Anthraniloyl-CoA. ATP + Anthranilate + CoA <=> AMP + Diphosphate + Anthraniloyl-CoA (R00982, EC 6.2.1.32). Catalysed by 2-aminobenzoate-CoA ligase: HB776_01710.
Anthraniloyl-CoA <=> 2-Methylquinolin-4-ol. Anthraniloyl-CoA + 2 Malonyl-CoA <=> 2-Methylquinolin-4-ol + 3 CO2 + 3 CoA (R12049, EC 2.3.1.-). Catalysed by acyl carrier protein: HB776_10320.
Indoleglycerol phosphate <=> Indole. Indoleglycerol phosphate <=> Indole + D-Glyceraldehyde 3-phosphate (R02340, EC 4.2.1.20). Catalysed by tryptophan synthase alpha chain: HB776_24730; tryptophan synthase beta chain: trpB.
L-Methionine <=> S-Adenosyl-L-methionine. Orthophosphate + Diphosphate + S-Adenosyl-L-methionine <=> ATP + L-Methionine + H2O (R00177, EC 2.5.1.6). Catalysed by S-adenosylmethionine synthetase: HB776_03410.
Prephenate <=> Phenylpyruvate. Prephenate <=> Phenylpyruvate + H2O + CO2 (R01373, EC 4.2.1.51, 4.2.1.91). Catalysed by cyclohexadienyl dehydratase: HB776_07485; prephenate dehydratase: HB776_30770.
Phenylpyruvate <=> L-Phenylalanine. L-Phenylalanine + 2-Oxoglutarate <=> Phenylpyruvate + L-Glutamate (R00694, EC 2.6.1.1, 2.6.1.9). Catalysed by aspartate aminotransferase: HB776_30245; histidinol-phosphate aminotransferase: HB776_09300, HB776_20610.
L-Arogenate <=> L-Tyrosine. L-Arogenate + NAD+ <=> L-Tyrosine + CO2 + NADH + H+ (R00732, EC 1.3.1.43). Catalysed by cyclohexadieny/prephenate dehydrogenase: HB776_20615.
L-Arogenate <=> L-Phenylalanine. L-Arogenate <=> L-Phenylalanine + H2O + CO2 (R00691, EC 4.2.1.51, 4.2.1.91). Catalysed by cyclohexadienyl dehydratase: HB776_07485; prephenate dehydratase: HB776_30770.
3-Dehydroshikimate <=> 3,4-Dihydroxybenzoate. 3-Dehydroshikimate <=> 3,4-Dihydroxybenzoate + H2O (R01627, EC 4.2.1.118). Catalysed by 3-dehydroshikimate dehydratase: HB776_29235.
L-Glutamate + L-Cysteine => gamma-L-Glutamyl-L-cysteine. ATP + L-Glutamate + L-Cysteine <=> ADP + Orthophosphate + gamma-L-Glutamyl-L-cysteine (R00894, EC 6.3.2.2). Catalysed by glutamate---cysteine ligase: HB776_26520.
L-Histidine => Hercynine. L-Histidine + 3 S-Adenosyl-L-methionine + H+ <=> Hercynine + 3 S-Adenosyl-L-homocysteine (R01169, EC 2.1.1.44). Catalysed by L-histidine Nalpha-methyltransferase: egtD (HB776_02640), egtD (HB776_13445).
trans,trans-Farnesyl diphosphate <=> di-trans,poly-cis-Undecaprenyl diphosphate. trans,trans-Farnesyl diphosphate + 8 Isopentenyl diphosphate <=> di-trans,poly-cis-Undecaprenyl diphosphate + 8 Diphosphate (R06447, EC 2.5.1.31). Catalysed by undecaprenyl diphosphate synthase: HB776_06555.
trans,trans-Farnesyl diphosphate <=> all-trans-Octaprenyl diphosphate. trans,trans-Farnesyl diphosphate + 5 Isopentenyl diphosphate <=> all-trans-Octaprenyl diphosphate + 5 Diphosphate (R09248, EC 2.5.1.90). Catalysed by octaprenyl-diphosphate synthase: HB776_28355.
Acyl-carrier protein + Malonyl-CoA <=> Malonyl-[acyl-carrier protein]. Malonyl-CoA + Acyl-carrier protein <=> CoA + Malonyl-[acyl-carrier protein] (R01626, EC 2.3.1.39). Catalysed by [acyl-carrier-protein] S-malonyltransferase: fabD (HB776_10330), HB776_17730.
Acetyl-CoA <=> Malonyl-CoA. ATP + Acetyl-CoA + HCO3- <=> ADP + Orthophosphate + Malonyl-CoA (R00742, EC 6.4.1.2). Catalysed by acetyl-CoA carboxylase, biotin carboxylase subunit: accC (HB776_09010); acetyl-CoA carboxylase carboxyl transferase subunit alpha: HB776_21695; acetyl-CoA carboxylase carboxyl transferase subunit beta: HB776_24735; acetyl-CoA carboxylase biotin carboxyl carrier protein: accB (HB776_09005).
Acetaldehyde <=> Acetate. Acetaldehyde + NAD+ + H2O <=> Acetate + NADH + H+ (R00710, EC 1.2.1.3). Catalysed by aldehyde dehydrogenase (NAD+): HB776_00915, HB776_03865.
Acetate <=> Acetyl-CoA. ATP + Acetate + CoA <=> AMP + Diphosphate + Acetyl-CoA (R00235, EC 6.2.1.1). Catalysed by acetyl-CoA synthetase: HB776_06075, acs (HB776_23830), HB776_29020, acs (HB776_31340).
Propanoyl-CoA + Acetyl-CoA <=> 2-Methylacetoacetyl-CoA. Propanoyl-CoA + Acetyl-CoA <=> CoA + 2-Methylacetoacetyl-CoA (R00927, EC 2.3.1.16). Catalysed by acetyl-CoA acyltransferase: HB776_09600, HB776_16170, HB776_30710.
cis-beta-D-Glucosyl-2-hydroxycinnamate <=> cis-2-Hydroxycinnamate. cis-beta-D-Glucosyl-2-hydroxycinnamate + H2O <=> cis-2-Hydroxycinnamate + D-Glucose (R04998, EC 3.2.1.21). Catalysed by beta-glucosidase: HB776_12140.
Acetaldehyde <=> Acetate. Acetaldehyde + NADP+ + H2O <=> Acetate + NADPH + H+ (R00711, EC 1.2.1.-). Catalysed by aldehyde dehydrogenase: HB776_17340.
Malonyl-CoA <=> Dodecanoyl-[acyl-carrier protein]. Malonyl-CoA + Acetyl-CoA <=> Dodecanoyl-[acyl-carrier protein] (R11671). Catalysed by 3-oxoacyl-[acyl-carrier protein] reductase: HB776_07940, fabG (HB776_10325), HB776_13100, HB776_20225, HB776_20230, HB776_20500, HB776_20765, HB776_21655, HB776_25950; enoyl-[acyl-carrier protein] reductase I: fabI (HB776_16220), fabI (HB776_23485); [acyl-carrier-protein] S-malonyltransferase: fabD, HB776_17730.
L-Aspartate <=> Oxaloacetate. L-Aspartate + 2-Oxoglutarate <=> Oxaloacetate + L-Glutamate (R00355, EC 2.6.1.1). Catalysed by aspartate aminotransferase: HB776_30245.
Oxaloacetate <=> Phosphoenolpyruvate. ATP + Oxaloacetate <=> ADP + Phosphoenolpyruvate + CO2 (R00341, EC 4.1.1.49). Catalysed by phosphoenolpyruvate carboxykinase (ATP): HB776_27125.
Pyruvate <=> Acetyl-CoA. Pyruvate + CoA + NAD+ <=> Acetyl-CoA + CO2 + NADH + H+ (R00209, EC 1.2.1.104). Catalysed by pyruvate dehydrogenase E1 component subunit alpha: pdhA (HB776_02590), pdhA (HB776_06850); pyruvate dehydrogenase E1 component subunit beta: HB776_06855; dihydrolipoyl dehydrogenase: lpdA, HB776_23635; pyruvate dehydrogenase E2 component (dihydrolipoyllysine-residue acetyltransferase): HB776_06865.
Sinapyl alcohol <=> Syringyl lignin (R03919, EC 1.11.1.21). Catalysed by catalase-peroxidase: katG (HB776_23495).
Dopamine <=> 3,4-Dihydroxyphenylacetaldehyde. Dopamine + H2O + Oxygen <=> 3,4-Dihydroxyphenylacetaldehyde + Ammonia + Hydrogen peroxide (R04300, EC 1.4.3.4). Catalysed by monoamine oxidase: HB776_25255.
(S)-4-Hydroxymandelate <=> 4-Hydroxyphenylglyoxylate. (S)-4-Hydroxymandelate + Oxygen <=> 4-Hydroxyphenylglyoxylate + Hydrogen peroxide (R06633, EC 1.1.3.46). Catalysed by 4-hydroxymandelate oxidase: HB776_09700.
L-Tyrosine <=> 3-(4-Hydroxyphenyl)pyruvate. L-Tyrosine + 2-Oxoglutarate <=> 3-(4-Hydroxyphenyl)pyruvate + L-Glutamate (R00734, EC 2.6.1.1, 2.6.1.9). Catalysed by aspartate aminotransferase: HB776_30245; histidinol-phosphate aminotransferase: HB776_09300, HB776_20610.
Coniferyl alcohol <=> Guaiacyl lignin (R02596, EC 1.11.1.21). Catalysed by catalase-peroxidase: katG.
4-Coumaryl alcohol <=> p-Hydroxyphenyl lignin (R04007, EC 1.11.1.21). Catalysed by catalase-peroxidase: katG.
Dimethylallyl diphosphate <=> tRNA containing 6-isopentenyladenosine. Dimethylallyl diphosphate + tRNA adenine <=> Diphosphate + tRNA containing 6-isopentenyladenosine (R01122, EC 2.5.1.75). Catalysed by tRNA dimethylallyltransferase: miaA (HB776_02760).
Dimethylallyl diphosphate <=> 1-Hydroxy-2-methyl-2-butenyl 4-diphosphate. Dimethylallyl diphosphate + 2 Oxidized ferredoxin + H2O <=> 1-Hydroxy-2-methyl-2-butenyl 4-diphosphate + 2 Reduced ferredoxin + 2 H+ (R08210, EC 1.17.7.4). Catalysed by 4-hydroxy-3-methylbut-2-en-1-yl diphosphate reductase: ispH.
Menaquinone <=> Menaquinol. Menaquinone + H+ + NADH <=> Menaquinol + NAD+ (R02964, EC 1.6.5.2). Catalysed by NAD(P)H dehydrogenase (quinone): wrbA (HB776_28285); NAD(P)H dehydrogenase (quinone): HB776_17620, HB776_24975.
Phenazine-1-carboxylate <=> 1-Hydroxyphenazine. Phenazine-1-carboxylate + NADH + Oxygen + H+ <=> 1-Hydroxyphenazine + NAD+ + CO2 + H2O (R11578, EC 1.14.13.218). Catalysed by 5-methylphenazine-1-carboxylate 1-monooxygenase: HB776_01665, HB776_28510.
Phylloquinol <=> Phylloquinone. Phylloquinone + NADH + H+ <=> Phylloquinol + NAD+ (R03816, EC 1.6.5.2). Catalysed by NAD(P)H dehydrogenase (quinone): wrbA; NAD(P)H dehydrogenase (quinone): HB776_17620, HB776_24975.
Diacetyl <=> (S)-Acetoin. Diacetyl + NADH + H+ <=> (S)-Acetoin + NAD+ (R09078, EC 1.1.1.304). Catalysed by meso-butanediol dehydrogenase / (S,S)-butanediol dehydrogenase / diacetyl reductase: HB776_17355.
2-Oxoglutarate <=> Succinyl-CoA. 2-Oxoglutarate + CoA + NAD+ <=> Succinyl-CoA + CO2 + NADH + H+ (R08549, EC 1.2.1.105). Catalysed by 2-oxoglutarate dehydrogenase E1 component: HB776_02600, HB776_23620; dihydrolipoyl dehydrogenase: lpdA, HB776_23635; 2-oxoglutarate dehydrogenase E2 component (dihydrolipoamide succinyltransferase): odhB (HB776_23625).
L-Glutamate <=> 2-Oxoglutarate. 2 L-Glutamate + NADP+ <=> L-Glutamine + 2-Oxoglutarate + NADPH + H+ (R00114, EC 1.4.1.13). Catalysed by glutamate synthase (NADPH) large chain: gltB (HB776_20185); glutamate synthase (NADPH) small chain: HB776_20190.
L-Glutamate <=> L-Glutamyl 5-phosphate. ATP + L-Glutamate <=> ADP + L-Glutamyl 5-phosphate (R00239, EC 2.7.2.11). Catalysed by glutamate 5-kinase: HB776_25345.
L-Glutamate <=> N-Acetyl-L-glutamate. Acetyl-CoA + L-Glutamate <=> CoA + N-Acetyl-L-glutamate (R00259, EC 2.3.1.1). Catalysed by glutamate N-acetyltransferase / amino-acid N-acetyltransferase: argJ (HB776_21175).
N-Acetyl-L-glutamate <=> N-Acetyl-L-glutamate 5-phosphate. ATP + N-Acetyl-L-glutamate <=> ADP + N-Acetyl-L-glutamate 5-phosphate (R02649, EC 2.7.2.8). Catalysed by acetylglutamate kinase: argB (HB776_27320).
Uroporphyrinogen I <=> Coproporphyrinogen I. Uroporphyrinogen I <=> Coproporphyrinogen I + 4 CO2 (R04972, EC 4.1.1.37). Catalysed by uroporphyrinogen decarboxylase: HB776_19175.
Heme <=> Heme O. Heme + H2O + trans,trans-Farnesyl diphosphate <=> Heme O + Diphosphate (R07411, EC 2.5.1.141). Catalysed by heme o synthase: HB776_26600.
Heme O <=> Heme A. Heme O + H2O + 2 Acceptor <=> Heme A + 2 Reduced acceptor (R07412, EC 1.17.99.9). Catalysed by heme a synthase: HB776_06235.
Heme <=> Biliverdin. Heme + 6 Reduced ferredoxin + 3 Oxygen + 6 H+ <=> Biliverdin + Fe2+ + CO + 6 Oxidized ferredoxin + 3 H2O (R11579, EC 1.14.15.20). Catalysed by heme oxygenase (biliverdin-producing, ferredoxin): HB776_19165.
Heme <=> Biliverdin-IX-delta. Heme + 3 Reduced acceptor + 3 Oxygen <=> Biliverdin-IX-delta + CO + Fe2+ + 3 Acceptor + 3 H2O (R11816, EC 1.14.99.58). Catalysed by heme oxygenase (biliverdin-IX-beta and delta-forming): HB776_27120.
3-Phospho-D-glycerate <=> 3-Phospho-D-glyceroyl phosphate. ATP + 3-Phospho-D-glycerate <=> ADP + 3-Phospho-D-glyceroyl phosphate (R01512, EC 2.7.2.3). Catalysed by phosphoglycerate kinase: HB776_15670.
3-Phospho-D-glycerate <=> 3-Phosphonooxypyruvate. 3-Phospho-D-glycerate + NAD+ <=> 3-Phosphonooxypyruvate + NADH + H+ (R01513, EC 1.1.1.95). Catalysed by D-3-phosphoglycerate dehydrogenase / 2-oxoglutarate reductase: serA (HB776_04885), HB776_28620, HB776_30335.
L-Serine <=> Pyruvate. L-Serine <=> Pyruvate + Ammonia (R00220, EC 4.3.1.17, 4.3.1.19). Catalysed by L-serine dehydratase: HB776_25470; threonine dehydratase: ilvA (HB776_05995), HB776_14595.
L-Serine <=> O-Phospho-L-serine. O-Phospho-L-serine + H2O <=> L-Serine + Orthophosphate (R00582, EC 3.1.3.3). Catalysed by phosphoserine phosphatase: serB (HB776_02755).
O-Phospho-L-serine <=> 3-Phosphonooxypyruvate. O-Phospho-L-serine + 2-Oxoglutarate <=> 3-Phosphonooxypyruvate + L-Glutamate (R04173, EC 2.6.1.52). Catalysed by phosphoserine aminotransferase: HB776_30330.
L-Cystathionine <=> L-Homocysteine. L-Cystathionine + H2O <=> L-Homocysteine + Ammonia + Pyruvate (R01286, EC 4.4.1.13). Catalysed by cysteine-S-conjugate beta-lyase: metC (HB776_08165).
L-Homocysteine <=> L-Methionine. 5-Methyltetrahydrofolate + L-Homocysteine <=> Tetrahydrofolate + L-Methionine (R00946, EC 2.1.1.13). Catalysed by 5-methyltetrahydrofolate--homocysteine methyltransferase: metH (HB776_30745).
2-(2'-Methylthio)ethylmalic acid <=> 3-(2'-Methylthio)ethylmalic acid (R08620, EC 4.2.1.170). Catalysed by 3-isopropylmalate/(R)-2-methylmalate dehydratase large subunit: leuC.
2-Oxo-5-methylthiopentanoic acid <=> Homomethionine. 2-Oxo-5-methylthiopentanoic acid + L-Amino acid <=> Homomethionine + 2-Oxo acid (R08622, EC 2.6.1.-). Catalysed by branched-chain amino acid aminotransferase: HB776_29965.
L-Homocysteine <=> L-Methionine. 5-Methyltetrahydropteroyltri-L-glutamate + L-Homocysteine <=> Tetrahydropteroyltri-L-glutamate + L-Methionine (R04405, EC 2.1.1.14). Catalysed by 5-methyltetrahydropteroyltriglutamate--homocysteine methyltransferase: metE (HB776_07000), HB776_13010.
D-Glycerate <=> 2-Phospho-D-glycerate. D-Glycerate + ATP <=> 2-Phospho-D-glycerate + ADP (R08572, EC 2.7.1.165). Catalysed by glycerate 2-kinase: HB776_15990.
2-Phospho-D-glycerate <=> Phosphoenolpyruvate. 2-Phospho-D-glycerate <=> Phosphoenolpyruvate + H2O (R00658, EC 4.2.1.11). Catalysed by enolase 1/2/3: eno (HB776_06795).
2-Phospho-D-glycerate <=> 3-Phospho-D-glycerate (R01518, EC 5.4.2.11). Catalysed by 2,3-bisphosphoglycerate-dependent phosphoglycerate mutase: HB776_17300, HB776_24320.
Ammonia <=> L-Glutamine. L-Glutamine + H2O <=> L-Glutamate + Ammonia (R00256, EC 3.5.1.2, 6.3.5.5). Catalysed by glutaminase: HB776_08655; carbamoyl-phosphate synthase large subunit: carB; carbamoyl-phosphate synthase small subunit: carA; phosphoribosylformylglycinamidine synthase subunit PurQ / glutaminase: purQ (HB776_13550).
L-Proline <=> (S)-1-Pyrroline-5-carboxylate. L-Proline + NAD+ <=> (S)-1-Pyrroline-5-carboxylate + NADH + H+ (R01248, EC 1.5.1.2). Catalysed by pyrroline-5-carboxylate reductase: HB776_29985.
L-Proline <=> (S)-1-Pyrroline-5-carboxylate. L-Proline + NADP+ <=> (S)-1-Pyrroline-5-carboxylate + NADPH + H+ (R01251, EC 1.5.1.2). Catalysed by pyrroline-5-carboxylate reductase: HB776_29985.
ATP + Glycerol <=> ADP + sn-Glycerol 3-phosphate (R00847, EC 2.7.1.30). Catalysed by glycerol kinase: glpK (HB776_30735).
Links D-Glyceraldehyde and D-Glycerate. D-Glyceraldehyde + NAD+ + H2O <=> D-Glycerate + NADH + H+ (R01752, EC 1.2.1.3). Catalysed by aldehyde dehydrogenase (NAD+): HB776_00915, HB776_03865.
CDP-diacylglycerol <=> Phosphatidylserine. CDP-diacylglycerol + L-Serine <=> CMP + Phosphatidylserine (R01800, EC 2.7.8.8). Catalysed by CDP-diacylglycerol---serine O-phosphatidyltransferase: pssA (HB776_05050).
Phosphatidylserine <=> Phosphatidylethanolamine. Phosphatidylserine <=> Phosphatidylethanolamine + CO2 (R02055, EC 4.1.1.65). Catalysed by phosphatidylserine decarboxylase: HB776_05045.
Phosphatidate <=> CDP-diacylglycerol. CTP + Phosphatidate <=> Diphosphate + CDP-diacylglycerol (R01799, EC 2.7.7.41). Catalysed by phosphatidate cytidylyltransferase: HB776_06560.
CDP-diacylglycerol <=> Phosphatidylcholine. CDP-diacylglycerol + Choline <=> CMP + Phosphatidylcholine (R05794, EC 2.7.8.24). Catalysed by phosphatidylcholine synthase: HB776_07345.
Phosphatidate <=> 1-Acyl-sn-glycerol 3-phosphate. Phosphatidate + CoA <=> 1-Acyl-sn-glycerol 3-phosphate + Acyl-CoA (R02241, EC 2.3.1.51). Catalysed by 1-acyl-sn-glycerol-3-phosphate acyltransferase: HB776_20630.
1,2-Diacyl-sn-glycerol <=> Phosphatidate. ATP + 1,2-Diacyl-sn-glycerol <=> ADP + Phosphatidate (R02240, EC 2.7.1.107). Catalysed by diacylglycerol kinase (ATP): HB776_04995.
Links Triacylglycerol and 1,2-Diacyl-sn-glycerol. Triacylglycerol + CoA <=> 1,2-Diacyl-sn-glycerol + Acyl-CoA (R02251, EC 2.3.1.20). Catalysed by wax synthase / diacylglycerol O-acyltransferase: HB776_14070.
Phosphatidylethanolamine <=> Phosphatidyl-N-methylethanolamine. S-Adenosyl-L-methionine + Phosphatidylethanolamine <=> S-Adenosyl-L-homocysteine + Phosphatidyl-N-methylethanolamine (R02056, EC 2.1.1.17). Catalysed by phosphatidylethanolamine/phosphatidyl-N-methylethanolamine N-methyltransferase: HB776_24295, HB776_29225.
Phosphatidyl-N-methylethanolamine <=> Phosphatidyl-N-dimethylethanolamine. S-Adenosyl-L-methionine + Phosphatidyl-N-methylethanolamine <=> S-Adenosyl-L-homocysteine + Phosphatidyl-N-dimethylethanolamine (R03424, EC 2.1.1.71). Catalysed by phosphatidylethanolamine/phosphatidyl-N-methylethanolamine N-methyltransferase: HB776_24295, HB776_29225.
Phosphatidyl-N-dimethylethanolamine <=> Phosphatidylcholine. S-Adenosyl-L-methionine + Phosphatidyl-N-dimethylethanolamine <=> S-Adenosyl-L-homocysteine + Phosphatidylcholine (R01320, EC 2.1.1.71). Catalysed by phosphatidylethanolamine/phosphatidyl-N-methylethanolamine N-methyltransferase: HB776_24295, HB776_29225.
ADP <=> ATP. ATP + NDP <=> ADP + Nucleoside triphosphate (R00331, EC 2.7.4.6). Catalysed by nucleoside-diphosphate kinase: ndk (HB776_10180).
L-Ornithine <=> L-Glutamate 5-semialdehyde. L-Ornithine + 2-Oxoglutarate <=> L-Glutamate 5-semialdehyde + L-Glutamate (R00667, EC 2.6.1.13). Catalysed by ornithine--oxo-acid transaminase: hpnO (HB776_13725).

The pathway described above: Biosynthesis of secondary metabolites - Tardiphaga robiniae
KEGG pathway trb01110
